Fatty Acid Degradation in Curtobacterium flaccumfaciens UCD AKU
Subsystem of EMBL GEMs Curtobacterium flaccumfaciens UCD AKU, a genome-scale metabolic model of Curtobacterium flaccumfaciens UCD AKU. It holds 3 reactions and 3 genes.
The model file names no subsystems; reactions are grouped by the subsystem or pathway that their identifiers have in BiGG, VMH, KEGG or MetaCyc, so a group may be only a fragment of its pathway.

- Crotonoyl-CoA + H+ + NADH → Butanoyl-CoA + NAD+ in the cytosol. Acyl-CoA dehydrogenase (butanoyl-CoA) (EC 1.3.99.2), encoded by WP_017887297.1.
- H+ + Trans-Hex-2-enoyl-CoA + NADH → Hexanoyl-CoA (n-C6:0CoA) + NAD+ in the cytosol. Acyl-CoA dehydrogenase (hexanoyl-CoA) (EC 1.3.1.44), encoded by WP_017887297.1.
- ATP + CoA + Tetradecanoate (n-C14:0) → AMP + Diphosphate + Tetradecanoyl-CoA (n-C14:0CoA) in the cytosol. Fatty acid  CoA ligase  tetradecanoate, encoded by WP_017885446.1 or WP_017886981.1.